A KEGG organism pathway
Organism: Pseudomonas aeruginosa PA1R (Prokaryotes > Bacteria > other Gammaproteobacteria > Pseudomonas)
Genes are placed on KEGG's reference pathway by orthology. The organism may not use every step.

Reactions
- Trinitrotoluene => 4-Hydroxylamino-2,6-dinitrotoluene. Trinitrotoluene + 2 NADPH + 2 H+ <=> 4-Hydroxylamino-2,6-dinitrotoluene + 2 NADP+ + H2O (R08014, EC 1.-.-.-). Catalysed by N-ethylmaleimide reductase: PA1R_gp0764, PA1R_gp4942.
- Trinitrotoluene => 4-Hydroxylamino-2,6-dinitrotoluene. Trinitrotoluene + 2 NADH + 2 H+ <=> 4-Hydroxylamino-2,6-dinitrotoluene + 2 NAD+ + H2O (R08017, EC 1.-.-.-). Catalysed by N-ethylmaleimide reductase: PA1R_gp0764, PA1R_gp4942.
- Trinitrotoluene => 2-Hydroxylamino-4,6-dinitrotoluene. Trinitrotoluene + 2 NADH + 2 H+ <=> 2-Hydroxylamino-4,6-dinitrotoluene + 2 NAD+ + H2O (R08042, EC 1.-.-.-). Catalysed by N-ethylmaleimide reductase: PA1R_gp0764, PA1R_gp4942.

Name of this pathway: Nitrotoluene degradation - Pseudomonas aeruginosa PA1R
KEGG pathway paer00633
Class: Metabolism > Xenobiotics biodegradation and metabolism
